Ubiquinone and other terpenoid-quinone biosynthesis in Pseudomonas putida B001
Subsystem of AGORA2 Pseudomonas putida B001, a genome-scale metabolic model of Pseudomonas putida B001, version 2.01. It holds 21 reactions and 8 genes.
Reactions are grouped by the subsystem they have in other AGORA2 strains.

1. oxidoreductase, EC 1.14.13.-
   2-Octaprenyl-3-methyl-6-methoxy-1,4-benzoquinone + NADPH + O2 => H2O + NADP+ + 2-Octaprenyl-3-methyl-5-hydroxy-6-methoxy-1,4-benzoquinone  (cytoplasm)
   Genes: 1048261.3.2771_16.peg
   MetaNetX MNXR60025

2. 3-demethylubiquinone-9 3-o-methyltransferase, EC 2.1.1.64
   S-Adenosyl-L-methionine + 2-Octaprenyl-3-methyl-5-hydroxy-6-methoxy-1,4-benzoquinone <=> S-Adenosyl-L-homocysteine + Ubiquinone-8  (cytoplasm)
   Genes: 1048261.3.1209_11.peg or 1048261.3.3568_10.peg
   MetaNetX MNXR85363

3. S-adenosylmethione:2-demthylmenaquinone methyltransferase (menaquinone 7), reversed, EC 2.1.1.163
   S-Adenosyl-L-homocysteine + H+ + Menaquinone 7 => 2-Demethylmenaquinone 7 + S-Adenosyl-L-methionine  (cytoplasm)
   MetaNetX MNXR81103

4. 1,4-dihydroxy-2-naphthoate polyprenyltransferase, EC 2.5.1.74
   2-Demethylmenaquinone 7 + CO2 + NADH + Diphosphate => 1,4-Dihydroxy-2-naphthoate + all-trans-Heptaprenyl diphosphate + NAD+  (cytoplasm)
   MetaNetX MNXR79883

5. 1,4-dihydroxy-2-naphthoate octaprenyltransferase, EC 2.5.1.74
   1,4-Dihydroxy-2-naphthoate + H+ + all-trans-Octaprenyl diphosphate => 2-Demethylmenaquinol 8 + CO2 + Diphosphate  (cytoplasm)
   MetaNetX MNXR55224

6. S-adenosylmethione:2-demthylmenaquinole methyltransferase (menaquinone 8), EC 2.1.1.163
   2-Demethylmenaquinol 8 + S-Adenosyl-L-methionine => S-Adenosyl-L-homocysteine + H+ + Menaquinol 8  (cytoplasm)
   MetaNetX MNXR710

7. 3-Dimethylubiquinonol 3-methyltransferase, EC 2.1.1.64
   2-Octaprenyl-3-methyl-5-hydroxy-6-methoxy-1,4-benzoquinol + S-Adenosyl-L-methionine => S-Adenosyl-L-homocysteine + H+ + Ubiquinol-8  (cytoplasm)
   MetaNetX MNXR1632

8. 2-octaprenyl-6-hydroxyphenol methylase, EC 2.1.1.222, 2.1.1.64
   2-Octaprenyl-6-hydroxyphenol + S-Adenosyl-L-methionine => 2-Octaprenyl-6-methoxyphenol + S-Adenosyl-L-homocysteine + H+  (cytoplasm)
   Genes: 1048261.3.1209_11.peg or 1048261.3.3568_10.peg
   MetaNetX MNXR3953

9. 2-octaprenyl-6-methoxyphenol hydroxylase, EC 1.14.13.-
   2-Octaprenyl-6-methoxyphenol + O2 => 2-Octaprenyl-6-methoxy-1,4-benzoquinone + H2O  (cytoplasm)
   Genes: 1048261.3.2773.peg
   MetaNetX MNXR80794

10. 2-octaprenyl-6-methoxyphenol hydroxylase (anaerobic), EC 1.14.13.-
   2-Octaprenyl-6-methoxyphenol + 2 ATP + 3 H2O + NAD+ => 2-Octaprenyl-6-methoxy-1,4-benzoquinol + 2 ADP + 3 H+ + NADH + 2 phosphate  (cytoplasm)

11. 2-Octaprenyl-6-methoxy-benzoquinol methylase, EC 2.1.1.201
   2-Octaprenyl-6-methoxy-1,4-benzoquinol + S-Adenosyl-L-methionine => 2-Octaprenyl-3-methyl-6-methoxy- 1,4-benzoquinol + S-Adenosyl-L-homocysteine + H+  (cytoplasm)
   MetaNetX MNXR69584

12. 2-Octaprenyl-3-methyl-6-methoxy-1,4-benzoquinol hydroxylase (anaerobic), EC 1.14.13.-
   2-Octaprenyl-3-methyl-6-methoxy- 1,4-benzoquinol + 2 ATP + 3 H2O + NAD+ => 2-Octaprenyl-3-methyl-5-hydroxy-6-methoxy-1,4-benzoquinol + 2 ADP + 3 H+ + NADH + 2 phosphate  (cytoplasm)
   MetaNetX MNXR69587

13. Chorismate pyruvate lyase, EC 4.1.3.40
   chorismate => 4-hydroxybenzoate + Pyruvate  (cytoplasm)
   Genes: 1048261.3.706_1.peg
   MetaNetX MNXR1161

14. Hydroxybenzoate octaprenyltransferase, EC 2.5.1.39
   4-hydroxybenzoate + all-trans-Octaprenyl diphosphate => 3-Octaprenyl-4-hydroxybenzoate + Diphosphate  (cytoplasm)
   Genes: 1048261.3.705_4.peg
   MetaNetX MNXR55621

15. Octaprenyl-hydroxybenzoate decarboxylase, EC 4.1.1.-
   3-Octaprenyl-4-hydroxybenzoate + H+ => 2-Octaprenylphenol + CO2  (cytoplasm)
   Genes: PPB1_RS02465 or PPB1_RS12745
   MetaNetX MNXR3978

16. 2-Octaprenylphenol hydroxylase (anaerobic)
   2-Octaprenylphenol + 2 ATP + 3 H2O + NAD+ => 2-Octaprenyl-6-hydroxyphenol + 2 ADP + 3 H+ + NADH + 2 phosphate  (cytoplasm)
   MetaNetX MNXR3981

17. 2 succinyl 6 hydroxy 2 4 cyclohexadiene 1 carboxylate synthase, EC 4.2.99.20, 2.2.1.9
   2-Oxoglutarate + H+ + Isochorismate <=> 2-Succinyl-6-hydroxy-2,4-cyclohexadiene-1-carboxylate + CO2 + Pyruvate  (cytoplasm)
   MetaNetX MNXR27537

18. O-succinylbenzoate-CoA synthase, EC 4.2.1.-
   2-Succinyl-6-hydroxy-2,4-cyclohexadiene-1-carboxylate => H2O + o-Succinylbenzoate  (cytoplasm)
   MetaNetX MNXR4945

19. o-succinylbenzoate-CoA ligase, EC 6.2.1.26
   ATP + CoA + o-Succinylbenzoate => AMP + Diphosphate + O-Succinylbenzoyl-CoA  (cytoplasm)
   MetaNetX MNXR4944

20. naphthoate synthase, EC 4.1.3.36
   O-Succinylbenzoyl-CoA => CoA + 1,4-Dihydroxy-2-naphthoate  (cytoplasm)
   MetaNetX MNXR3857

21. isochorismate synthase, EC 5.4.99.6
   chorismate <=> Isochorismate  (cytoplasm)
   MetaNetX MNXR3070

Genes: 1048261.3.2771_16.peg, 1048261.3.2773.peg, 1048261.3.706_1.peg, 1048261.3.1209_11.peg, 1048261.3.3568_10.peg, 1048261.3.705_4.peg, PPB1_RS02465, PPB1_RS12745